B_uniformis (behzadk/ParaGEM): Alternate Carbon Metabolism
Organism: an organism or community that the file does not name
98 reactions and 92 genes.
The model file names no subsystems; reactions are grouped by the subsystem or pathway that their identifiers have in BiGG, VMH, KEGG or MetaCyc, so a group may be only a fragment of its pathway.

1. S-Propane-1,2-diol facilitated transport
   (S)-Propane-1,2-diol [extracellular space] <-> (S)-Propane-1,2-diol [cytosol]

2. Lacaldehyde reductase (S-propane-1,2-diol forming), EC 1.1.1.77
   H+ + L-Lactaldehyde + NADH <-> (S)-Propane-1,2-diol + NAD+  (cytosol)
   Genes: EDO55941_1

3. 5-dehydro-D-gluconate reductase, EC 1.1.1.69
   5-Dehydro-D-gluconate + H+ + NADPH <-> D-Gluconate + NADP+  (cytosol)
   Genes: EDO52586_1

4. Arabinose-5-phosphate isomerase, EC 5.3.1.13
   D-Ribulose 5-phosphate <-> D-Arabinose 5-phosphate  (cytosol)
   Genes: EDO55377_1

5. N-acetylmuramate 6-phosphate hydrolase, EC 4.2.1.126
   N-acetylmuramate 6-phosphate + H2O -> N-Acetyl-D-glucosamine 6-phosphate + D-Lactate  (cytosol)
   Genes: EDO56121_1

6. N-acetylmannosamine 6-phosphate epimerase, EC 5.1.3.9
   N-Acetyl-D-mannosamine 6-phosphate <-> N-Acetyl-D-glucosamine 6-phosphate  (cytosol)

7. N-Acetylneuraminate lyase, EC 4.1.3.3
   N-Acetylneuraminate -> N-Acetyl-D-mannosamine + Pyruvate  (cytosol)
   Genes: EDO53551_1

8. N-acetyl-D-mannosamine kinase, EC 2.7.1.60
   N-Acetyl-D-mannosamine + ATP -> N-Acetyl-D-mannosamine 6-phosphate + ADP + H+  (cytosol)

9. Methylisocitrate lyase, EC 4.1.3.30
   Methylisocitrate <-> Pyruvate + Succinate  (cytosol)
   Genes: EDO53690_1

10. Propanoyl-CoA: succinate CoA-transferase, EC 2.8.3.1
   Propanoyl-CoA + Succinate -> Propionate (n-C3:0) + Succinyl-CoA  (cytosol)
   Genes: EDO55845_1

11. Propionate kinase, EC 2.7.2.15
   ADP + Propanoyl phosphate <-> ATP + Propionate (n-C3:0)  (cytosol)
   Genes: EDO56072_1

12. Methylmalonyl-CoA mutase
   Succinyl-CoA -> (S)-Methylmalonyl-CoA  (cytosol)
   Genes: EDO54709_1

13. Methylmalonyl-CoA decarboxylase, EC 4.1.1.9
   H+ + (S)-Methylmalonyl-CoA -> CO2 + Propanoyl-CoA  (cytosol)

14. 2-methylcitrate synthase, EC 2.3.3.5
   H2O + Oxaloacetate + Propanoyl-CoA -> 2-Methylcitrate + CoA + H+  (cytosol)

15. Pyruvate synthase
   2-Oxobutanoate + CoA + Ferredoxin (oxidized form 4:2) <-> CO2 + H+ + Propanoyl-CoA + Ferredoxin (reduced form 4:2)  (cytosol)
   Genes: EDO54846_1 and EDO54847_1 and EDO54849_1 and EDO54850_1

16. 4-methyl-2-oxopentaoate dehydrogenase (ferredoxin)
   4-Methyl-2-oxopentanoate + CoA + Ferredoxin (oxidized form 4:2) <-> CO2 + H+ + Isovaleryl-CoA + Ferredoxin (reduced form 4:2)  (cytosol)
   Genes: EDO54846_1 and EDO54847_1 and EDO54849_1 and EDO54850_1

17. 3-methyl-2-oxobutanoate dehydrogenase (ferredoxin)
   3-Methyl-2-oxobutanoate + CoA + Ferredoxin (oxidized form 4:2) <-> CO2 + H+ + Isobutyryl-CoA + Ferredoxin (reduced form 4:2)  (cytosol)
   Genes: EDO54846_1 and EDO54847_1 and EDO54849_1 and EDO54850_1

18. 3-methyl-2-oxopentanoate dehydrogenase (ferredoxin)
   (S)-3-Methyl-2-oxopentanoate + CoA + Ferredoxin (oxidized form 4:2) <-> CO2 + H+ + 2-Methylbutanoyl-CoA + Ferredoxin (reduced form 4:2)  (cytosol)
   Genes: EDO54846_1 and EDO54847_1 and EDO54849_1 and EDO54850_1

19. Phosphate acetyltransferase, EC 2.3.1.8
   Phosphate + Propanoyl-CoA -> CoA + Propanoyl phosphate  (cytosol)
   Genes: EDO56073_1

20. Methylmalonyl-CoA epimerase, EC 5.1.99.1
   (R)-Methylmalonyl-CoA <-> (S)-Methylmalonyl-CoA  (cytosol)
   Genes: EDO54936_1

21. Methylmalonyl-CoA mutase, EC 5.4.99.2
   Succinyl-CoA -> (R)-Methylmalonyl-CoA  (cytosol)
   Genes: EDO54709_1

22. Altronate hydrolase, EC 4.2.1.7
   D-Altronate -> 2-Dehydro-3-deoxy-D-gluconate + H2O  (cytosol)
   Genes: EDO54349_1

23. 2-dehydro-3-deoxygluconokinase, EC 2.7.1.45
   2-Dehydro-3-deoxy-D-gluconate + ATP -> 2-Dehydro-3-deoxy-D-gluconate 6-phosphate + ADP + H+  (cytosol)
   Genes: EDO54352_1

24. L-fucose isomerase, EC 5.3.1.3
   D Arabinose <-> D-Ribulose  (cytosol)
   Genes: EDO56155_1 or EDO56222_1

25. L-arabinose isomerase, EC 5.3.1.4
   L-Arabinose <-> L-Ribulose  (cytosol)
   Genes: EDO54839_1

26. L-ribulokinase (L-ribulose), EC 2.7.1.16
   ATP + L-Ribulose -> ADP + H+ + L-Ribulose 5-phosphate  (cytosol)
   Genes: EDO54840_1 or EDO56219_1

27. L-ribulose-phosphate 4-epimerase, EC 5.1.3.4
   L-Ribulose 5-phosphate <-> D-Xylulose 5-phosphate  (cytosol)
   Genes: EDO54838_1

28. 3,5-cyclic-nucleotide phosphodiesterase
   H2O + Cyclic diguanosine monophosphate -> H+ + 5-Phosphoguanylyl(3->5)guanosine  (cytosol)
   Genes: EDO51998_1 or EDO54934_1 or EDO55736_1 or EDO56203_1

29. 2,4-dihydroxyhept-2-ene-1,7-dioic acid aldolase, EC 4.1.2.52
   2,4-Dihydroxyhept-2-enedioate -> Pyruvate + Succinic semialdehyde  (cytosol)

30. Deoxyribokinase, EC 2.7.1.15
   ATP + Deoxyribose -> 2-Deoxy-D-ribose 5-phosphate + ADP + H+  (cytosol)
   Genes: EDO51874_1 or EDO55400_1

31. Deoxyribose-phosphate aldolase, EC 4.1.2.4
   2-Deoxy-D-ribose 5-phosphate -> Acetaldehyde + Glyceraldehyde 3-phosphate  (cytosol)
   Genes: EDO55428_1

32. Tagatose-bisphosphate aldolase, EC 4.1.2.40
   D-Tagatose 1,6-biphosphate <-> Dihydroxyacetone phosphate + Glyceraldehyde 3-phosphate  (cytosol)

33. Alkaline phosphatase, EC 3.1.3.2
   Dihydroxyacetone phosphate + H2O -> Dihydroxyacetone + Phosphate  (cytosol)
   Genes: EDO53266_1 or EDO56071_1

34. L-fuculose 1-phosphate aldolase, EC 4.1.2.17
   L-Fuculose 1-phosphate <-> Dihydroxyacetone phosphate + L-Lactaldehyde  (cytosol)

35. Glycerol-3-phosphate dehydrogenase (NADP), EC 1.1.1.94
   Glycerol 3-phosphate + NADP+ <-> Dihydroxyacetone phosphate + H+ + NADPH  (cytosol)
   Genes: EDO54717_1

36. Rhamnulose-1-phosphate aldolase, EC 4.1.2.19
   L-Rhamnulose 1-phosphate <-> Dihydroxyacetone phosphate + L-Lactaldehyde  (cytosol)
   Genes: EDO55942_1

37. Lactaldehyde dehydrogenase, EC 1.2.1.22
   H2O + L-Lactaldehyde + NAD+ -> 2 H+ + L-Lactate + NADH  (cytosol)

38. D(-)-tartrate dehydratase, EC 4.2.1.81
   D-tartrate -> H2O + Oxaloacetate  (cytosol)
   Genes: EDO52976_1

39. Fatty acid oxidation (Butanoyl-CoA )
   Butanoyl-CoA + FAD + H2O + NAD+ -> Acetoacetyl-CoA + FADH2 + H+ + NADH  (cytosol)

40. L-fucose isomerase, EC 5.3.1.3
   L-Fucose <-> L-fuculose  (cytosol)
   Genes: EDO56222_1

41. L-fuculokinase, EC 2.7.1.51
   ATP + L-fuculose -> ADP + L-Fuculose 1-phosphate + H+  (cytosol)

42. Beta-fructofuranosidase, EC 3.2.1.26
   H2O + Sucrose 6-phosphate -> D-Fructose + D-Glucose 6-phosphate  (cytosol)
   Genes: EDO55067_1

43. Hexokinase (D-fructose:ATP), EC 2.7.1.4
   ATP + D-Fructose -> ADP + D-Fructose 6-phosphate + H+  (cytosol)
   Genes: EDO55074_1 or EDO55378_1

44. Mannose-6-phosphate isomerase, EC 5.3.1.8
   D-Mannose 6-phosphate <-> D-Fructose 6-phosphate  (cytosol)
   Genes: EDO52647_1 or EDO54830_1

45. Xylose isomerase, EC 5.3.1.5
   D-Glucose <-> D-Fructose  (cytosol)
   Genes: EDO55660_1

46. Phosphoglucomutase, EC 5.4.2.5
   D-Glucose 1-phosphate <-> D-Glucose 6-phosphate  (cytosol)
   Genes: EDO52271_1 or EDO54487_1 or EDO54719_1

47. Alpha,alpha-trehalose-phosphate synthase (UDP-forming), EC 2.4.1.15
   D-Glucose 6-phosphate + UDPglucose -> H+ + Alpha,alpha'-Trehalose 6-phosphate + UDP  (cytosol)
   Genes: EDO55633_1

48. Trehalose-6-phosphate hydrolase, EC 3.2.1.93
   H2O + Alpha,alpha'-Trehalose 6-phosphate -> D-Glucose 6-phosphate + D-Glucose  (cytosol)
   Genes: EDO52447_1 or EDO55125_1

49. Glucosamine-6-phosphate deaminase, EC 3.5.99.6
   D-Glucosamine 6-phosphate + H2O -> D-Fructose 6-phosphate + Ammonium  (cytosol)
   Genes: EDO52784_1 or EDO54627_1 or EDO54882_1

50. A-galactosidase (melibiose), EC 3.2.1.22
   H2O + Melibiose -> D-Galactose + D-Glucose  (cytosol)
   Genes: EDO54176_1 or EDO54471_1

51. Galactokinase, EC 2.7.1.6
   ATP + D-Galactose <-> ADP + Alpha-D-Galactose 1-phosphate + H+  (cytosol)
   Genes: EDO54833_1

52. Galactitol-1-phosphate dehydrogenase, EC 1.1.1.251, 1.1.1.
   Galactitol 1-phosphate + NAD+ <-> H+ + NADH + D-Tagatose 6-phosphate  (cytosol)

53. Phosphofructokinase, EC 2.7.1.56
   ATP + D-Tagatose 6-phosphate -> ADP + H+ + D-Tagatose 1,6-biphosphate  (cytosol)
   Genes: EDO54683_1 or EDO55323_1

54. Glycerol kinase, EC 2.7.1.30
   ATP + Glycerol -> ADP + Glycerol 3-phosphate + H+  (cytosol)
   Genes: EDO52176_1

55. Glucuronate isomerase (D-glucuronate), EC 5.3.1.12
   D-Glucuronate <-> D-Fructuronate  (cytosol)
   Genes: EDO55627_1

56. Mannonate oxidoreductase, EC 1.1.1.57
   D-Mannonate + NAD+ <-> D-Fructuronate + H+ + NADH  (cytosol)

57. Glucuronate isomerase (D-galacturonate), EC 5.3.1.12
   D-Galacturonate <-> D-Tagaturonate  (cytosol)
   Genes: EDO55627_1

58. Tagaturonate reductase, EC 1.1.1.58
   D-Altronate + NAD+ <-> H+ + NADH + D-Tagaturonate  (cytosol)
   Genes: EDO55625_1

59. Hexokinase (D-mannose:ATP), EC 2.7.1.7
   ATP + D-Mannose -> ADP + H+ + D-Mannose 6-phosphate  (cytosol)

60. Phosphomannomutase, EC 5.4.2.8
   D-Mannose 1-phosphate <-> D-Mannose 6-phosphate  (cytosol)
   Genes: EDO51727_1 or EDO53283_1 or EDO54236_1

61. Hydroxypyruvate reductase (NADH), EC 1.1.1.81
   H+ + Hydroxypyruvate + NADH -> (R)-Glycerate + NAD+  (cytosol)
   Genes: EDO51901_1 or EDO54187_1 or EDO54279_1

62. Ketoinositol reductase
   Myo-Inositol + NADP+ <-> H+ + NADPH + 2-Inosose  (cytosol)
   Genes: EDO52058_1

63. B-galactosidase, EC 3.2.1.23
   H2O + Lactose -> D-Galactose + D-Glucose  (cytosol)
   Genes: EDO52195_1 or EDO52212_1 or EDO52297_1 or EDO52953_1

64. B-galactosidase, EC 3.2.1.23
   H2O + Lactose -> D-Galactose + D-Glucose  (periplasm)
   Genes: EDO52212_1 or EDO54962_1

65. Lyxose isomerase, EC 5.3.1.-
   L-Lyxose -> L-Xylulose  (cytosol)
   Genes: EDO55944_1

66. L-xylulokinase, EC 2.7.1.53
   ATP + L-Xylulose -> ADP + H+ + L-Xylulose 5-phosphate  (cytosol)
   Genes: EDO56219_1

67. L-xylulose 5-phosphate 3-epimerase, EC 5.1.3.22
   L-Xylulose 5-phosphate -> L-Ribulose 5-phosphate  (cytosol)
   Genes: EDO54838_1

68. D-mannonate hydrolyase, EC 4.2.1.8
   D-Mannonate -> 2-Dehydro-3-deoxy-D-gluconate + H2O  (cytosol)
   Genes: EDO55368_1

69. 2-Oxobutanoate formate lyase, EC 2.3.1.54
   2-Oxobutanoate + CoA -> Formate + Propanoyl-CoA  (cytosol)
   Genes: EDO51974_1 and EDO51975_1

70. Phenylacetate-CoA ligase, EC 6.2.1.30
   ATP + CoA + Phenylacetic acid -> AMP + Phenylacetyl-CoA + Diphosphate  (cytosol)
   Genes: EDO55728_1

71. Phosphoglycolate phosphatase, EC 3.1.3.18
   2-Phosphoglycolate + H2O -> Glycolate + Phosphate  (cytosol)
   Genes: EDO52799_1 or EDO54028_1 or EDO55628_1

72. L-rhamnose isomerase, EC 5.3.1.14
   L-Rhamnose <-> L-Rhamnulose  (cytosol)
   Genes: EDO55944_1

73. Rhamnulokinase, EC 2.7.1.5
   ATP + L-Rhamnulose -> ADP + H+ + L-Rhamnulose 1-phosphate  (cytosol)
   Genes: EDO55945_1

74. Sucrose hydrolyzing enzyme, EC 3.2.1.48
   H2O + Sucrose -> D-Fructose + D-Glucose  (cytosol)
   Genes: EDO54942_1 or EDO55067_1

75. UDPglucose 4-epimerase, EC 5.1.3.2
   UDPglucose <-> UDPgalactose  (cytosol)
   Genes: EDO52542_1 or EDO53488_1 or EDO53672_1 or EDO53950_1 or EDO54111_1

76. Uridine hydrolase, EC 3.2.2.3
   H2O + Uridine -> D-Ribose + Uracil  (cytosol)

77. Ribokinase, EC 2.7.1.15
   ATP + D-Ribose -> ADP + H+ + Alpha-D-Ribose 5-phosphate  (cytosol)
   Genes: EDO51874_1 or EDO52365_1 or EDO52453_1 or EDO55400_1

78. Xylose isomerase, EC 5.3.1.5
   D-Xylose <-> D-Xylulose  (cytosol)
   Genes: EDO55660_1

79. Xylulokinase, EC 2.7.1.17
   ATP + D-Xylulose -> ADP + H+ + D-Xylulose 5-phosphate  (cytosol)
   Genes: EDO55661_1 or EDO56219_1

80. Amylomaltase (maltotriose), EC 2.4.1.25
   Maltose + Maltotriose -> D-Glucose + Maltotetraose  (cytosol)
   Genes: EDO54757_1

81. Amylomaltase (maltotetraose), EC 2.4.1.25
   Maltose + Maltotetraose -> D-Glucose + Maltopentaose  (cytosol)
   Genes: EDO54757_1

82. Amylomaltase (maltopentaose), EC 2.4.1.25
   Maltose + Maltopentaose -> D-Glucose + Maltohexaose  (cytosol)
   Genes: EDO54757_1

83. Amylomaltase (maltohexaose), EC 2.4.1.25
   Maltose + Maltohexaose -> D-Glucose + Maltoheptaose  (cytosol)
   Genes: EDO54757_1

84. Maltodextrin glucosidase (maltoheptaose), EC 3.2.1.20
   H2O + Maltoheptaose -> D-Glucose + Maltohexaose  (cytosol)
   Genes: EDO54471_1 or EDO54942_1

85. Maltodextrin glucosidase (maltohexaose), EC 3.2.1.20
   H2O + Maltohexaose -> D-Glucose + Maltopentaose  (cytosol)
   Genes: EDO54471_1 or EDO54942_1

86. Maltodextrin glucosidase (maltopentaose), EC 3.2.1.74
   H2O + Maltopentaose -> D-Glucose + Maltotetraose  (cytosol)
   Genes: EDO54471_1 or EDO54942_1

87. Maltodextrin glucosidase (maltotetraose)
   H2O + Maltotetraose -> D-Glucose + Maltotriose  (cytosol)
   Genes: EDO54471_1 or EDO54942_1

88. Maltodextrin glucosidase (maltotriose), EC 3.2.1.20
   H2O + Maltotriose -> D-Glucose + Maltose  (cytosol)
   Genes: EDO54471_1 or EDO54942_1

89. Maltose trehalose isomerase, EC 5.4.99.16
   Trehalose <-> Maltose  (cytosol)
   Genes: EDO54612_1

90. Maltooligosyltrehalose synthase (maltotetraose)
   Maltotetraose -> Maltosyltrehalose  (cytosol)

91. Maltooligosyltrehalose trehalohydrolase (maltosyltrehalose)
   H2O + Maltosyltrehalose -> Maltose + Trehalose  (cytosol)
   Genes: EDO55126_1

92. Alpha,alpha-trehalase, EC 3.2.1.28
   H2O + Trehalose -> 2 D-Glucose  (cytosol)
   Genes: EDO52296_1

93. Maltooligosyltrehalose synthase (maltopentaose)
   Maltopentaose -> Maltotriosyltrehalose  (cytosol)

94. Maltooligosyltrehalose trehalohydrolase (maltotriosyltrehalose)
   H2O + Maltotriosyltrehalose -> Maltotriose + Trehalose  (cytosol)
   Genes: EDO55126_1

95. Maltooligosyltrehalose synthase (maltohexaose)
   Maltohexaose -> Maltotetraosyltrehalose  (cytosol)

96. Maltooligosyltrehalose trehalohydrolase (maltotetraosyltrehalose)
   H2O + Maltotetraosyltrehalose -> Maltotetraose + Trehalose  (cytosol)
   Genes: EDO55126_1

97. Maltooligosyltrehalose synthase (maltoheptaose)
   Maltoheptaose -> Maltopentaosyltrehalose  (cytosol)

98. Maltooligosyltrehalose trehalohydrolase (maltopentaosyltrehalose)
   H2O + Maltopentaosyltrehalose -> Maltopentaose + Trehalose  (cytosol)
   Genes: EDO55126_1